One subsystem of AGORA2 Salmonella enterica subsp enterica serovar Enteritidis str 81 2625, a genome-scale metabolic model of Salmonella enterica subsp enterica serovar Enteritidis str 81 2625, version 2.01: 12 reactions and 9 genes.

1. Cytosine Deaminase, EC 3.5.4.1
   cytosine + H2O + H+ → Ammonium + uracil  (cytosol)
   Genes: SEEE2625_RS29315

2. Pyrimidine-Nucleoside Phosphorylase (Uracil), EC 2.4.2.2, 2.4.2.3
   phosphate + Uridine ⇌ alpha-D-Ribose 1-phosphate + uracil  (cytosol)
   Genes: SEEE2625_RS37120

3. DUTP Diphosphatase, EC 3.6.1.-, 3.6.1.23, 3.6.1.9
   dUTP + H2O → dUMP + H+ + Diphosphate  (cytosol)
   Genes: SEEE2625_RS41985

4. 5-Nucleotidase (dUMP), EC 3.1.3.5, 3.1.3.89
   dUMP + H2O → Deoxyuridine + phosphate  (cytosol)
   Genes: (SEEE2625_RS26580 or SEEE2625_RS29510 or SEEE2625_RS40905) or SEEE2625_RS45895

5. 5-Methylcytosine aminohydrolase, EC 3.5.4.1
   5-Methylcytosine + H2O + H+ → Ammonium + Thymine  (cytosol)
   Genes: SEEE2625_RS29315

6. Thymidine Phosphorylase, EC 2.4.2.2, 2.4.2.4
   phosphate + Thymidine ⇌ 2-Deoxy-D-ribose 1-phosphate + Thymine  (cytosol)
   Genes: SEEE2625_RS29805

7. 5-Nucleotidase (UMP), EC 3.1.3.5
   H2O + UMP → phosphate + Uridine  (cytosol)
   Genes: SEEE2625_RS40905 or SEEE2625_RS29510 or SEEE2625_RS26580

8. 5-Nucleotidase (dCMP), EC 3.1.3.5, 3.1.3.89
   dCMP + H2O → Deoxycytidine + phosphate  (cytosol)
   Genes: SEEE2625_RS26580 or SEEE2625_RS29510 or SEEE2625_RS40905

9. Deoxycytidine Deaminase, EC 3.5.4.5
   Deoxycytidine + H2O + H+ → Deoxyuridine + Ammonium  (cytosol)
   Genes: SEEE2625_RS26190

10. 5-Nucleotidase (CMP), EC 3.1.3.5, 3.1.3.91
   CMP + H2O → Cytidine + phosphate  (cytosol)
   Genes: SEEE2625_RS26580 or SEEE2625_RS29510 or SEEE2625_RS40905

11. Cytidine Deaminase, EC 3.5.4.5
   Cytidine + H2O + H+ → Ammonium + Uridine  (cytosol)
   Genes: SEEE2625_RS26190

12. 5-Nucleotidase (dTMP), EC 3.1.3.35, 3.1.3.5, 3.1.3.89
   dTMP + H2O → phosphate + Thymidine  (cytosol)
   Genes: SEEE2625_RS29510 or SEEE2625_RS40905 or SEEE2625_RS26580

Subsystem: Pyrimidine catabolism